One subsystem of modelKMX_SOD (edkerk/pcSecYeastSpecies), a genome-scale metabolic model of an organism or community that the file does not name: 21468 reactions and 269 genes (part 81 of 97).
The model file names no subsystems; reactions are grouped by the subsystem or pathway that their identifiers have in BiGG, VMH, KEGG or MetaCyc, so a group may be only a fragment of its pathway.

17048. antiport: H+ vs L-valine [e]<=>[c]
   H+ [cytoplasm] + L-valine [extracellular] => L-valine [cytoplasm] + H+ [extracellular]
   Genes: KLMA_60074

17049. antiport: H+ vs L-valine [e]<=>[c]
   H+ [cytoplasm] + L-valine [extracellular] => L-valine [cytoplasm] + H+ [extracellular]
   Genes: KLMA_10789

17050. antiport: H+ vs L-valine [e]<=>[c]
   H+ [cytoplasm] + L-valine [extracellular] => L-valine [cytoplasm] + H+ [extracellular]
   Genes: KLMA_10394

17051. antiport: H+ vs L-valine [e]<=>[c]
   H+ [cytoplasm] + L-valine [extracellular] => L-valine [cytoplasm] + H+ [extracellular]
   Genes: KLMA_10071

17052. antiport: H+ vs L-valine [e]<=>[c]
   H+ [cytoplasm] + L-valine [extracellular] => L-valine [cytoplasm] + H+ [extracellular]
   Genes: KLMA_80054

17053. antiport: H+ vs L-valine [e]<=>[c]
   H+ [cytoplasm] + L-valine [extracellular] => L-valine [cytoplasm] + H+ [extracellular]
   Genes: KLMA_80071

17054. antiport: H+ vs L-valine [e]<=>[c]
   H+ [cytoplasm] + L-valine [extracellular] => L-valine [cytoplasm] + H+ [extracellular]
   Genes: KLMA_10009

17055. diffusion: L-valine [e]<=>[c]
   L-valine [extracellular] => L-valine [cytoplasm]
   Genes: KLMA_10311

17056. active diffusion: laurate [c]=>[e]
   ATP [cytoplasm] + H2O [cytoplasm] + laurate [cytoplasm] => H+ [cytoplasm] + ADP [cytoplasm] + phosphate [cytoplasm] + laurate [extracellular]
   Genes: KLMA_20644

17057. antiport: H+ vs laurate [e]<=>[c]
   H+ [cytoplasm] + laurate [extracellular] => laurate [cytoplasm] + H+ [extracellular]
   Genes: KLMA_40084

17058. active diffusion: laurate [c]=>[e]
   ATP [cytoplasm] + H2O [cytoplasm] + laurate [cytoplasm] => H+ [cytoplasm] + ADP [cytoplasm] + phosphate [cytoplasm] + laurate [extracellular]
   Genes: KLMA_50118

17059. antiport: H+ vs laurate [e]<=>[c]
   H+ [cytoplasm] + laurate [extracellular] => laurate [cytoplasm] + H+ [extracellular]
   Genes: KLMA_50139

17060. active diffusion: laurate [c]=>[e]
   ATP [cytoplasm] + H2O [cytoplasm] + laurate [cytoplasm] => H+ [cytoplasm] + ADP [cytoplasm] + phosphate [cytoplasm] + laurate [extracellular]
   Genes: KLMA_70191

17061. diffusion: laurate [e]<=>[c]
   laurate [extracellular] => laurate [cytoplasm]
   Genes: KLMA_20691

17062. active diffusion: laurate [c]=>[e]
   ATP [cytoplasm] + H2O [cytoplasm] + laurate [cytoplasm] => H+ [cytoplasm] + ADP [cytoplasm] + phosphate [cytoplasm] + laurate [extracellular]
   Genes: KLMA_10710

17063. diffusion: laurate [e]<=>[c]
   laurate [extracellular] => laurate [cytoplasm]
   Genes: KLMA_60040

17064. active diffusion: laurate [c]=>[e]
   ATP [cytoplasm] + H2O [cytoplasm] + laurate [cytoplasm] => H+ [cytoplasm] + ADP [cytoplasm] + phosphate [cytoplasm] + laurate [extracellular]
   Genes: KLMA_50290

17065. diffusion: laurate [e]<=>[c]
   laurate [extracellular] => laurate [cytoplasm]
   Genes: KLMA_20423

17066. antiport: H+ vs laurate [e]<=>[c]
   laurate [cytoplasm] + H+ [extracellular] => H+ [cytoplasm] + laurate [extracellular]
   Genes: KLMA_40084

17067. diffusion: laurate [e]<=>[c]
   laurate [extracellular] => laurate [cytoplasm]
   Genes: KLMA_20459

17068. antiport: H+ vs laurate [e]<=>[c]
   laurate [cytoplasm] + H+ [extracellular] => H+ [cytoplasm] + laurate [extracellular]
   Genes: KLMA_50139

17069. diffusion: laurate [e]<=>[c]
   laurate [extracellular] => laurate [cytoplasm]
   Genes: KLMA_80367

17070. diffusion: laurate [e]<=>[c]
   laurate [cytoplasm] => laurate [extracellular]
   Genes: KLMA_20691

17071. diffusion: laurate [e]<=>[c]
   laurate [extracellular] => laurate [cytoplasm]
   Genes: KLMA_50592

17072. diffusion: laurate [e]<=>[c]
   laurate [cytoplasm] => laurate [extracellular]
   Genes: KLMA_60040

17073. diffusion: laurate [e]<=>[c]
   laurate [extracellular] => laurate [cytoplasm]
   Genes: KLMA_10712

17074. diffusion: laurate [e]<=>[c]
   laurate [cytoplasm] => laurate [extracellular]
   Genes: KLMA_20423

17075. diffusion: laurate [e]<=>[c]
   laurate [extracellular] => laurate [cytoplasm]
   Genes: KLMA_50274

17076. diffusion: laurate [e]<=>[c]
   laurate [cytoplasm] => laurate [extracellular]
   Genes: KLMA_20459

17077. diffusion: laurate [e]<=>[c]
   laurate [cytoplasm] => laurate [extracellular]
   Genes: KLMA_80367

17078. diffusion: laurate [e]<=>[c]
   laurate [cytoplasm] => laurate [extracellular]
   Genes: KLMA_50592

17079. diffusion: laurate [e]<=>[c]
   laurate [cytoplasm] => laurate [extracellular]
   Genes: KLMA_10712

17080. diffusion: laurate [e]<=>[c]
   laurate [cytoplasm] => laurate [extracellular]
   Genes: KLMA_50274

17081. active diffusion: myristate [c]=>[e]
   ATP [cytoplasm] + H2O [cytoplasm] + myristate [cytoplasm] => H+ [cytoplasm] + ADP [cytoplasm] + phosphate [cytoplasm] + myristate [extracellular]
   Genes: KLMA_20644

17082. diffusion: myristate [e]<=>[c]
   myristate [extracellular] => myristate [cytoplasm]
   Genes: KLMA_20691

17083. active diffusion: myristate [c]=>[e]
   ATP [cytoplasm] + H2O [cytoplasm] + myristate [cytoplasm] => H+ [cytoplasm] + ADP [cytoplasm] + phosphate [cytoplasm] + myristate [extracellular]
   Genes: KLMA_50118

17084. diffusion: myristate [e]<=>[c]
   myristate [extracellular] => myristate [cytoplasm]
   Genes: KLMA_20459

17085. active diffusion: myristate [c]=>[e]
   ATP [cytoplasm] + H2O [cytoplasm] + myristate [cytoplasm] => H+ [cytoplasm] + ADP [cytoplasm] + phosphate [cytoplasm] + myristate [extracellular]
   Genes: KLMA_70191

17086. diffusion: myristate [e]<=>[c]
   myristate [extracellular] => myristate [cytoplasm]
   Genes: KLMA_80367

17087. active diffusion: myristate [c]=>[e]
   ATP [cytoplasm] + H2O [cytoplasm] + myristate [cytoplasm] => H+ [cytoplasm] + ADP [cytoplasm] + phosphate [cytoplasm] + myristate [extracellular]
   Genes: KLMA_10710

17088. diffusion: myristate [e]<=>[c]
   myristate [extracellular] => myristate [cytoplasm]
   Genes: KLMA_50592

17089. active diffusion: myristate [c]=>[e]
   ATP [cytoplasm] + H2O [cytoplasm] + myristate [cytoplasm] => H+ [cytoplasm] + ADP [cytoplasm] + phosphate [cytoplasm] + myristate [extracellular]
   Genes: KLMA_50290

17090. diffusion: myristate [e]<=>[c]
   myristate [extracellular] => myristate [cytoplasm]
   Genes: KLMA_10712

17091. active diffusion: myristate [c]=>[m]
   H2O [mitochondrion] + ATP [mitochondrion] + myristate [cytoplasm] => H+ [mitochondrion] + ADP [mitochondrion] + phosphate [mitochondrion] + myristate [mitochondrion]
   Genes: KLMA_10257

17092. active diffusion: myristate [m]=>[c]
   H2O [mitochondrion] + ATP [mitochondrion] + myristate [mitochondrion] => H+ [mitochondrion] + ADP [mitochondrion] + phosphate [mitochondrion] + myristate [cytoplasm]
   Genes: KLMA_80322

17093. active diffusion: myristate [c]=>[m]
   H2O [mitochondrion] + ATP [mitochondrion] + myristate [cytoplasm] => H+ [mitochondrion] + ADP [mitochondrion] + phosphate [mitochondrion] + myristate [mitochondrion]
   Genes: KLMA_70251

17094. active diffusion: myristate [m]=>[c]
   H2O [mitochondrion] + ATP [mitochondrion] + myristate [mitochondrion] => H+ [mitochondrion] + ADP [mitochondrion] + phosphate [mitochondrion] + myristate [cytoplasm]
   Genes: KLMA_10811

17095. active diffusion: myristate [c]=>[m]
   H2O [mitochondrion] + ATP [mitochondrion] + myristate [cytoplasm] => H+ [mitochondrion] + ADP [mitochondrion] + phosphate [mitochondrion] + myristate [mitochondrion]
   Genes: KLMA_40573

17096. active diffusion: myristate [m]=>[c]
   H2O [mitochondrion] + ATP [mitochondrion] + myristate [mitochondrion] => H+ [mitochondrion] + ADP [mitochondrion] + phosphate [mitochondrion] + myristate [cytoplasm]
   Genes: KLMA_20093

17097. diffusion: myristate [c]=>[m]
   myristate [cytoplasm] => myristate [mitochondrion]
   Genes: KLMA_60104

17098. active diffusion: myristate [m]=>[c]
   H2O [mitochondrion] + ATP [mitochondrion] + myristate [mitochondrion] => H+ [mitochondrion] + ADP [mitochondrion] + phosphate [mitochondrion] + myristate [cytoplasm]
   Genes: KLMA_50087

17099. diffusion: myristate [e]<=>[c]
   myristate [cytoplasm] => myristate [extracellular]
   Genes: KLMA_20691

17100. diffusion: myristate [e]<=>[c]
   myristate [extracellular] => myristate [cytoplasm]
   Genes: KLMA_50274

17101. diffusion: myristate [e]<=>[c]
   myristate [cytoplasm] => myristate [extracellular]
   Genes: KLMA_20459

17102. diffusion: myristate [e]<=>[c]
   myristate [cytoplasm] => myristate [extracellular]
   Genes: KLMA_80367

17103. diffusion: myristate [e]<=>[c]
   myristate [cytoplasm] => myristate [extracellular]
   Genes: KLMA_50592

17104. diffusion: myristate [e]<=>[c]
   myristate [cytoplasm] => myristate [extracellular]
   Genes: KLMA_10712

17105. diffusion: myristate [e]<=>[c]
   myristate [cytoplasm] => myristate [extracellular]
   Genes: KLMA_50274

17106. diffusion: myristate [m]<=>[c]
   myristate [cytoplasm] => myristate [mitochondrion]
   Genes: KLMA_50482

17107. active diffusion: myristate [m]=>[c]
   H2O [mitochondrion] + ATP [mitochondrion] + myristate [mitochondrion] => H+ [mitochondrion] + ADP [mitochondrion] + phosphate [mitochondrion] + myristate [cytoplasm]
   Genes: KLMA_10353

17108. active diffusion: myristate [m]=>[c]
   H2O [mitochondrion] + ATP [mitochondrion] + myristate [mitochondrion] => H+ [mitochondrion] + ADP [mitochondrion] + phosphate [mitochondrion] + myristate [cytoplasm]
   Genes: KLMA_60294

17109. active diffusion: myristate [m]=>[c]
   H2O [mitochondrion] + ATP [mitochondrion] + myristate [mitochondrion] => H+ [mitochondrion] + ADP [mitochondrion] + phosphate [mitochondrion] + myristate [cytoplasm]
   Genes: KLMA_50195

17110. active diffusion: myristate [m]=>[c]
   H2O [mitochondrion] + ATP [mitochondrion] + myristate [mitochondrion] => H+ [mitochondrion] + ADP [mitochondrion] + phosphate [mitochondrion] + myristate [cytoplasm]
   Genes: KLMA_20731

17111. active diffusion: myristate [m]=>[c]
   H2O [mitochondrion] + ATP [mitochondrion] + myristate [mitochondrion] => H+ [mitochondrion] + ADP [mitochondrion] + phosphate [mitochondrion] + myristate [cytoplasm]
   Genes: KLMA_70202

17112. active diffusion: myristate [m]=>[c]
   H2O [mitochondrion] + ATP [mitochondrion] + myristate [mitochondrion] => H+ [mitochondrion] + ADP [mitochondrion] + phosphate [mitochondrion] + myristate [cytoplasm]
   Genes: KLMA_40309

17113. active diffusion: myristate [m]=>[c]
   H2O [mitochondrion] + ATP [mitochondrion] + myristate [mitochondrion] => H+ [mitochondrion] + ADP [mitochondrion] + phosphate [mitochondrion] + myristate [cytoplasm]
   Genes: KLMA_40459

17114. active diffusion: myristate [m]=>[c]
   H2O [mitochondrion] + ATP [mitochondrion] + myristate [mitochondrion] => H+ [mitochondrion] + ADP [mitochondrion] + phosphate [mitochondrion] + myristate [cytoplasm]
   Genes: KLMA_30456

17115. active diffusion: myristate [m]=>[c]
   H2O [mitochondrion] + ATP [mitochondrion] + myristate [mitochondrion] => H+ [mitochondrion] + ADP [mitochondrion] + phosphate [mitochondrion] + myristate [cytoplasm]
   Genes: KLMA_40511

17116. active diffusion: myristate [m]=>[c]
   H2O [mitochondrion] + ATP [mitochondrion] + myristate [mitochondrion] => H+ [mitochondrion] + ADP [mitochondrion] + phosphate [mitochondrion] + myristate [cytoplasm]
   Genes: KLMA_60198

17117. active diffusion: myristate [m]=>[c]
   H2O [mitochondrion] + ATP [mitochondrion] + myristate [mitochondrion] => H+ [mitochondrion] + ADP [mitochondrion] + phosphate [mitochondrion] + myristate [cytoplasm]
   Genes: KLMA_70295

17118. active diffusion: myristate [m]=>[c]
   H2O [mitochondrion] + ATP [mitochondrion] + myristate [mitochondrion] => H+ [mitochondrion] + ADP [mitochondrion] + phosphate [mitochondrion] + myristate [cytoplasm]
   Genes: KLMA_20626

17119. active diffusion: myristate [m]=>[c]
   H2O [mitochondrion] + ATP [mitochondrion] + myristate [mitochondrion] => H+ [mitochondrion] + ADP [mitochondrion] + phosphate [mitochondrion] + myristate [cytoplasm]
   Genes: KLMA_80337

17120. active diffusion: myristate [m]=>[c]
   H2O [mitochondrion] + ATP [mitochondrion] + myristate [mitochondrion] => H+ [mitochondrion] + ADP [mitochondrion] + phosphate [mitochondrion] + myristate [cytoplasm]
   Genes: KLMA_50550

17121. active diffusion: myristate [m]=>[c]
   H2O [mitochondrion] + ATP [mitochondrion] + myristate [mitochondrion] => H+ [mitochondrion] + ADP [mitochondrion] + phosphate [mitochondrion] + myristate [cytoplasm]
   Genes: KLMA_20424

17122. diffusion: myristate [m]<=>[c]
   myristate [mitochondrion] => myristate [cytoplasm]
   Genes: KLMA_50482

17123. diffusion: myristate [m]=>[c]
   myristate [mitochondrion] => myristate [cytoplasm]
   Genes: KLMA_20433

17124. active diffusion: nicotinate [c]=>[e]
   ATP [cytoplasm] + H2O [cytoplasm] + nicotinate [cytoplasm] => H+ [cytoplasm] + ADP [cytoplasm] + phosphate [cytoplasm] + nicotinate [extracellular]
   Genes: KLMA_20471

17125. active diffusion: nicotinate [e]=>[c]
   ATP [cytoplasm] + H2O [cytoplasm] + nicotinate [extracellular] => H+ [cytoplasm] + ADP [cytoplasm] + phosphate [cytoplasm] + nicotinate [cytoplasm]
   Genes: KLMA_10655

17126. active diffusion: nicotinate [c]=>[e]
   ATP [cytoplasm] + H2O [cytoplasm] + nicotinate [cytoplasm] => H+ [cytoplasm] + ADP [cytoplasm] + phosphate [cytoplasm] + nicotinate [extracellular]
   Genes: KLMA_10655

17127. active diffusion: nicotinate [e]=>[c]
   ATP [cytoplasm] + H2O [cytoplasm] + nicotinate [extracellular] => H+ [cytoplasm] + ADP [cytoplasm] + phosphate [cytoplasm] + nicotinate [cytoplasm]
   Genes: KLMA_40244

17128. active diffusion: nicotinate [c]=>[e]
   ATP [cytoplasm] + H2O [cytoplasm] + nicotinate [cytoplasm] => H+ [cytoplasm] + ADP [cytoplasm] + phosphate [cytoplasm] + nicotinate [extracellular]
   Genes: KLMA_40244

17129. active diffusion: nicotinate [e]=>[c]
   ATP [cytoplasm] + H2O [cytoplasm] + nicotinate [extracellular] => H+ [cytoplasm] + ADP [cytoplasm] + phosphate [cytoplasm] + nicotinate [cytoplasm]
   Genes: KLMA_40245

17130. active diffusion: nicotinate [c]=>[e]
   ATP [cytoplasm] + H2O [cytoplasm] + nicotinate [cytoplasm] => H+ [cytoplasm] + ADP [cytoplasm] + phosphate [cytoplasm] + nicotinate [extracellular]
   Genes: KLMA_40245

17131. active diffusion: nicotinate [e]=>[c]
   ATP [cytoplasm] + H2O [cytoplasm] + nicotinate [extracellular] => H+ [cytoplasm] + ADP [cytoplasm] + phosphate [cytoplasm] + nicotinate [cytoplasm]
   Genes: KLMA_10653

17132. active diffusion: nicotinate [c]=>[e]
   ATP [cytoplasm] + H2O [cytoplasm] + nicotinate [cytoplasm] => H+ [cytoplasm] + ADP [cytoplasm] + phosphate [cytoplasm] + nicotinate [extracellular]
   Genes: KLMA_10653

17133. antiport: H+ vs nicotinate [e]<=>[c]
   H+ [extracellular] + nicotinate [extracellular] => H+ [cytoplasm] + nicotinate [cytoplasm]
   Genes: KLMA_20284

17134. antiport: H+ vs nicotinate [e]<=>[c]
   H+ [cytoplasm] + nicotinate [cytoplasm] => H+ [extracellular] + nicotinate [extracellular]
   Genes: KLMA_20284

17135. antiport: H+ vs nicotinate [e]<=>[c]
   H+ [extracellular] + nicotinate [extracellular] => H+ [cytoplasm] + nicotinate [cytoplasm]
   Genes: KLMA_30001

17136. antiport: H+ vs nicotinate [e]<=>[c]
   H+ [cytoplasm] + nicotinate [cytoplasm] => H+ [extracellular] + nicotinate [extracellular]
   Genes: KLMA_30001

17137. antiport: H+ vs nicotinate [e]<=>[c]
   H+ [extracellular] + nicotinate [extracellular] => H+ [cytoplasm] + nicotinate [cytoplasm]
   Genes: KLMA_30601

17138. antiport: H+ vs nicotinate [e]<=>[c]
   H+ [cytoplasm] + nicotinate [cytoplasm] => H+ [extracellular] + nicotinate [extracellular]
   Genes: KLMA_30601

17139. antiport: H+ vs nicotinate [e]<=>[c]
   H+ [extracellular] + nicotinate [extracellular] => H+ [cytoplasm] + nicotinate [cytoplasm]
   Genes: KLMA_30672

17140. antiport: H+ vs nicotinate [e]<=>[c]
   H+ [cytoplasm] + nicotinate [cytoplasm] => H+ [extracellular] + nicotinate [extracellular]
   Genes: KLMA_30672

17141. antiport: H+ vs nicotinate [e]<=>[c]
   H+ [extracellular] + nicotinate [extracellular] => H+ [cytoplasm] + nicotinate [cytoplasm]
   Genes: KLMA_40006

17142. antiport: H+ vs nicotinate [e]<=>[c]
   H+ [cytoplasm] + nicotinate [cytoplasm] => H+ [extracellular] + nicotinate [extracellular]
   Genes: KLMA_40006

17143. antiport: H+ vs nicotinate [e]<=>[c]
   H+ [extracellular] + nicotinate [extracellular] => H+ [cytoplasm] + nicotinate [cytoplasm]
   Genes: KLMA_50001

17144. antiport: H+ vs nicotinate [e]<=>[c]
   H+ [cytoplasm] + nicotinate [cytoplasm] => H+ [extracellular] + nicotinate [extracellular]
   Genes: KLMA_50001

17145. antiport: H+ vs nicotinate [e]<=>[c]
   H+ [extracellular] + nicotinate [extracellular] => H+ [cytoplasm] + nicotinate [cytoplasm]
   Genes: KLMA_50121

17146. antiport: H+ vs nicotinate [e]<=>[c]
   H+ [cytoplasm] + nicotinate [cytoplasm] => H+ [extracellular] + nicotinate [extracellular]
   Genes: KLMA_50121

17147. antiport: H+ vs nicotinate [e]<=>[c]
   H+ [extracellular] + nicotinate [extracellular] => H+ [cytoplasm] + nicotinate [cytoplasm]
   Genes: KLMA_60558

17148. antiport: H+ vs nicotinate [e]<=>[c]
   H+ [cytoplasm] + nicotinate [cytoplasm] => H+ [extracellular] + nicotinate [extracellular]
   Genes: KLMA_60558

17149. antiport: H+ vs nicotinate [e]<=>[c]
   H+ [extracellular] + nicotinate [extracellular] => H+ [cytoplasm] + nicotinate [cytoplasm]
   Genes: KLMA_70001

17150. antiport: H+ vs nicotinate [e]<=>[c]
   H+ [cytoplasm] + nicotinate [cytoplasm] => H+ [extracellular] + nicotinate [extracellular]
   Genes: KLMA_70001

17151. antiport: H+ vs nicotinate [e]<=>[c]
   H+ [extracellular] + nicotinate [extracellular] => H+ [cytoplasm] + nicotinate [cytoplasm]
   Genes: KLMA_50233

17152. antiport: H+ vs nicotinate [e]<=>[c]
   H+ [cytoplasm] + nicotinate [cytoplasm] => H+ [extracellular] + nicotinate [extracellular]
   Genes: KLMA_50233

17153. antiport: H+ vs nicotinate [e]<=>[c]
   H+ [extracellular] + nicotinate [extracellular] => H+ [cytoplasm] + nicotinate [cytoplasm]
   Genes: KLMA_80174

17154. antiport: H+ vs nicotinate [e]<=>[c]
   H+ [cytoplasm] + nicotinate [cytoplasm] => H+ [extracellular] + nicotinate [extracellular]
   Genes: KLMA_80174

17155. antiport: H+ vs nicotinate [e]<=>[c]
   H+ [extracellular] + nicotinate [extracellular] => H+ [cytoplasm] + nicotinate [cytoplasm]
   Genes: KLMA_50332

17156. antiport: H+ vs nicotinate [e]<=>[c]
   H+ [cytoplasm] + nicotinate [cytoplasm] => H+ [extracellular] + nicotinate [extracellular]
   Genes: KLMA_50332

17157. antiport: H+ vs nicotinate [e]<=>[c]
   H+ [extracellular] + nicotinate [extracellular] => H+ [cytoplasm] + nicotinate [cytoplasm]
   Genes: KLMA_80074

17158. antiport: H+ vs nicotinate [e]<=>[c]
   H+ [cytoplasm] + nicotinate [cytoplasm] => H+ [extracellular] + nicotinate [extracellular]
   Genes: KLMA_80074

17159. antiport: H+ vs nicotinate [e]<=>[c]
   H+ [extracellular] + nicotinate [extracellular] => H+ [cytoplasm] + nicotinate [cytoplasm]
   Genes: KLMA_10475

17160. antiport: H+ vs nicotinate [e]<=>[c]
   H+ [cytoplasm] + nicotinate [cytoplasm] => H+ [extracellular] + nicotinate [extracellular]
   Genes: KLMA_10475

17161. antiport: H+ vs nicotinate [e]<=>[c]
   H+ [extracellular] + nicotinate [extracellular] => H+ [cytoplasm] + nicotinate [cytoplasm]
   Genes: KLMA_40096

17162. antiport: H+ vs nicotinate [e]<=>[c]
   H+ [cytoplasm] + nicotinate [cytoplasm] => H+ [extracellular] + nicotinate [extracellular]
   Genes: KLMA_40096

17163. antiport: H+ vs nicotinate [e]<=>[c]
   H+ [extracellular] + nicotinate [extracellular] => H+ [cytoplasm] + nicotinate [cytoplasm]
   Genes: KLMA_20544

17164. antiport: H+ vs nicotinate [e]<=>[c]
   H+ [cytoplasm] + nicotinate [cytoplasm] => H+ [extracellular] + nicotinate [extracellular]
   Genes: KLMA_20544

17165. antiport: H+ vs nicotinate [e]<=>[c]
   H+ [extracellular] + nicotinate [extracellular] => H+ [cytoplasm] + nicotinate [cytoplasm]
   Genes: KLMA_20151

17166. antiport: H+ vs nicotinate [e]<=>[c]
   H+ [cytoplasm] + nicotinate [cytoplasm] => H+ [extracellular] + nicotinate [extracellular]
   Genes: KLMA_20151

17167. antiport: H+ vs nicotinate [e]<=>[c]
   H+ [extracellular] + nicotinate [extracellular] => H+ [cytoplasm] + nicotinate [cytoplasm]
   Genes: KLMA_10831

17168. antiport: H+ vs nicotinate [e]<=>[c]
   H+ [cytoplasm] + nicotinate [cytoplasm] => H+ [extracellular] + nicotinate [extracellular]
   Genes: KLMA_10831

17169. antiport: H+ vs nicotinate [e]<=>[c]
   H+ [extracellular] + nicotinate [extracellular] => H+ [cytoplasm] + nicotinate [cytoplasm]
   Genes: KLMA_40019

17170. antiport: H+ vs nicotinate [e]<=>[c]
   H+ [cytoplasm] + nicotinate [cytoplasm] => H+ [extracellular] + nicotinate [extracellular]
   Genes: KLMA_40019

17171. antiport: H+ vs nicotinate [e]<=>[c]
   H+ [extracellular] + nicotinate [extracellular] => H+ [cytoplasm] + nicotinate [cytoplasm]
   Genes: KLMA_40084

17172. antiport: H+ vs nicotinate [e]<=>[c]
   H+ [cytoplasm] + nicotinate [cytoplasm] => H+ [extracellular] + nicotinate [extracellular]
   Genes: KLMA_40084

17173. antiport: H+ vs nicotinate [e]<=>[c]
   H+ [extracellular] + nicotinate [extracellular] => H+ [cytoplasm] + nicotinate [cytoplasm]
   Genes: KLMA_50139

17174. antiport: H+ vs nicotinate [e]<=>[c]
   H+ [cytoplasm] + nicotinate [cytoplasm] => H+ [extracellular] + nicotinate [extracellular]
   Genes: KLMA_50139

17175. antiport: H+ vs nicotinate [e]<=>[c]
   H+ [extracellular] + nicotinate [extracellular] => H+ [cytoplasm] + nicotinate [cytoplasm]
   Genes: KLMA_10635

17176. antiport: H+ vs nicotinate [e]<=>[c]
   H+ [cytoplasm] + nicotinate [cytoplasm] => H+ [extracellular] + nicotinate [extracellular]
   Genes: KLMA_10635

17177. antiport: H+ vs nicotinate [e]<=>[c]
   H+ [extracellular] + nicotinate [extracellular] => H+ [cytoplasm] + nicotinate [cytoplasm]
   Genes: KLMA_60414

17178. antiport: H+ vs nicotinate [e]<=>[c]
   H+ [cytoplasm] + nicotinate [cytoplasm] => H+ [extracellular] + nicotinate [extracellular]
   Genes: KLMA_60414

17179. antiport: H+ vs nicotinate [e]<=>[c]
   H+ [extracellular] + nicotinate [extracellular] => H+ [cytoplasm] + nicotinate [cytoplasm]
   Genes: KLMA_10789

17180. antiport: H+ vs nicotinate [e]<=>[c]
   H+ [cytoplasm] + nicotinate [cytoplasm] => H+ [extracellular] + nicotinate [extracellular]
   Genes: KLMA_10789

17181. antiport: H+ vs nicotinate [e]<=>[c]
   H+ [extracellular] + nicotinate [extracellular] => H+ [cytoplasm] + nicotinate [cytoplasm]
   Genes: KLMA_10370

17182. antiport: H+ vs nicotinate [e]<=>[c]
   H+ [cytoplasm] + nicotinate [cytoplasm] => H+ [extracellular] + nicotinate [extracellular]
   Genes: KLMA_10370

17183. antiport: H+ vs nicotinate [e]<=>[c]
   H+ [extracellular] + nicotinate [extracellular] => H+ [cytoplasm] + nicotinate [cytoplasm]
   Genes: KLMA_20826

17184. antiport: H+ vs nicotinate [e]<=>[c]
   H+ [cytoplasm] + nicotinate [cytoplasm] => H+ [extracellular] + nicotinate [extracellular]
   Genes: KLMA_20826

17185. antiport: H+ vs nicotinate [e]<=>[c]
   H+ [extracellular] + nicotinate [extracellular] => H+ [cytoplasm] + nicotinate [cytoplasm]
   Genes: KLMA_80071

17186. antiport: H+ vs nicotinate [e]<=>[c]
   H+ [cytoplasm] + nicotinate [cytoplasm] => H+ [extracellular] + nicotinate [extracellular]
   Genes: KLMA_80071

17187. antiport: H+ vs nicotinate [e]<=>[c]
   H+ [extracellular] + nicotinate [extracellular] => H+ [cytoplasm] + nicotinate [cytoplasm]
   Genes: KLMA_20258

17188. antiport: H+ vs nicotinate [e]<=>[c]
   H+ [cytoplasm] + nicotinate [cytoplasm] => H+ [extracellular] + nicotinate [extracellular]
   Genes: KLMA_20258

17189. antiport: H+ vs nicotinate [e]<=>[c]
   H+ [extracellular] + nicotinate [extracellular] => H+ [cytoplasm] + nicotinate [cytoplasm]
   Genes: KLMA_10009

17190. antiport: H+ vs nicotinate [e]<=>[c]
   H+ [cytoplasm] + nicotinate [cytoplasm] => H+ [extracellular] + nicotinate [extracellular]
   Genes: KLMA_10009

17191. active diffusion: nitric oxide [c]=>[e]
   ATP [cytoplasm] + H2O [cytoplasm] + nitric oxide [cytoplasm] => H+ [cytoplasm] + ADP [cytoplasm] + phosphate [cytoplasm] + nitric oxide [extracellular]
   Genes: KLMA_20471

17192. active diffusion: nitric oxide [e]=>[c]
   ATP [cytoplasm] + H2O [cytoplasm] + nitric oxide [extracellular] => H+ [cytoplasm] + ADP [cytoplasm] + phosphate [cytoplasm] + nitric oxide [cytoplasm]
   Genes: KLMA_10655

17193. active diffusion: nitric oxide [c]=>[e]
   ATP [cytoplasm] + H2O [cytoplasm] + nitric oxide [cytoplasm] => H+ [cytoplasm] + ADP [cytoplasm] + phosphate [cytoplasm] + nitric oxide [extracellular]
   Genes: KLMA_10655

17194. active diffusion: nitric oxide [e]=>[c]
   ATP [cytoplasm] + H2O [cytoplasm] + nitric oxide [extracellular] => H+ [cytoplasm] + ADP [cytoplasm] + phosphate [cytoplasm] + nitric oxide [cytoplasm]
   Genes: KLMA_40244

17195. active diffusion: nitric oxide [c]=>[e]
   ATP [cytoplasm] + H2O [cytoplasm] + nitric oxide [cytoplasm] => H+ [cytoplasm] + ADP [cytoplasm] + phosphate [cytoplasm] + nitric oxide [extracellular]
   Genes: KLMA_40244

17196. active diffusion: nitric oxide [e]=>[c]
   ATP [cytoplasm] + H2O [cytoplasm] + nitric oxide [extracellular] => H+ [cytoplasm] + ADP [cytoplasm] + phosphate [cytoplasm] + nitric oxide [cytoplasm]
   Genes: KLMA_40245

17197. active diffusion: nitric oxide [c]=>[e]
   ATP [cytoplasm] + H2O [cytoplasm] + nitric oxide [cytoplasm] => H+ [cytoplasm] + ADP [cytoplasm] + phosphate [cytoplasm] + nitric oxide [extracellular]
   Genes: KLMA_40245

17198. active diffusion: nitric oxide [e]=>[c]
   ATP [cytoplasm] + H2O [cytoplasm] + nitric oxide [extracellular] => H+ [cytoplasm] + ADP [cytoplasm] + phosphate [cytoplasm] + nitric oxide [cytoplasm]
   Genes: KLMA_10653

17199. active diffusion: nitric oxide [c]=>[e]
   ATP [cytoplasm] + H2O [cytoplasm] + nitric oxide [cytoplasm] => H+ [cytoplasm] + ADP [cytoplasm] + phosphate [cytoplasm] + nitric oxide [extracellular]
   Genes: KLMA_10653

17200. antiport: H+ vs nitric oxide [e]<=>[c]
   H+ [cytoplasm] + nitric oxide [extracellular] => H+ [extracellular] + nitric oxide [cytoplasm]
   Genes: KLMA_30001

17201. antiport: H+ vs nitric oxide [e]<=>[c]
   H+ [extracellular] + nitric oxide [cytoplasm] => H+ [cytoplasm] + nitric oxide [extracellular]
   Genes: KLMA_30001

17202. antiport: H+ vs nitric oxide [e]<=>[c]
   H+ [cytoplasm] + nitric oxide [extracellular] => H+ [extracellular] + nitric oxide [cytoplasm]
   Genes: KLMA_50001

17203. antiport: H+ vs nitric oxide [e]<=>[c]
   H+ [extracellular] + nitric oxide [cytoplasm] => H+ [cytoplasm] + nitric oxide [extracellular]
   Genes: KLMA_50001

17204. antiport: H+ vs nitric oxide [e]<=>[c]
   H+ [cytoplasm] + nitric oxide [extracellular] => H+ [extracellular] + nitric oxide [cytoplasm]
   Genes: KLMA_50327

17205. antiport: H+ vs nitric oxide [e]<=>[c]
   H+ [extracellular] + nitric oxide [cytoplasm] => H+ [cytoplasm] + nitric oxide [extracellular]
   Genes: KLMA_50327

17206. antiport: H+ vs nitric oxide [e]<=>[c]
   H+ [cytoplasm] + nitric oxide [extracellular] => H+ [extracellular] + nitric oxide [cytoplasm]
   Genes: KLMA_60558

17207. antiport: H+ vs nitric oxide [e]<=>[c]
   H+ [extracellular] + nitric oxide [cytoplasm] => H+ [cytoplasm] + nitric oxide [extracellular]
   Genes: KLMA_60558

17208. antiport: H+ vs nitric oxide [e]<=>[c]
   H+ [cytoplasm] + nitric oxide [extracellular] => H+ [extracellular] + nitric oxide [cytoplasm]
   Genes: KLMA_70001

17209. antiport: H+ vs nitric oxide [e]<=>[c]
   H+ [extracellular] + nitric oxide [cytoplasm] => H+ [cytoplasm] + nitric oxide [extracellular]
   Genes: KLMA_70001

17210. antiport: H+ vs nitric oxide [e]<=>[c]
   H+ [cytoplasm] + nitric oxide [extracellular] => H+ [extracellular] + nitric oxide [cytoplasm]
   Genes: KLMA_50233

17211. antiport: H+ vs nitric oxide [e]<=>[c]
   H+ [extracellular] + nitric oxide [cytoplasm] => H+ [cytoplasm] + nitric oxide [extracellular]
   Genes: KLMA_50233

17212. antiport: H+ vs nitric oxide [e]<=>[c]
   H+ [cytoplasm] + nitric oxide [extracellular] => H+ [extracellular] + nitric oxide [cytoplasm]
   Genes: KLMA_30276

17213. antiport: H+ vs nitric oxide [e]<=>[c]
   H+ [extracellular] + nitric oxide [cytoplasm] => H+ [cytoplasm] + nitric oxide [extracellular]
   Genes: KLMA_30276

17214. antiport: H+ vs nitric oxide [e]<=>[c]
   H+ [cytoplasm] + nitric oxide [extracellular] => H+ [extracellular] + nitric oxide [cytoplasm]
   Genes: KLMA_40096

17215. antiport: H+ vs nitric oxide [e]<=>[c]
   H+ [extracellular] + nitric oxide [cytoplasm] => H+ [cytoplasm] + nitric oxide [extracellular]
   Genes: KLMA_40096

17216. antiport: H+ vs nitric oxide [e]<=>[c]
   H+ [cytoplasm] + nitric oxide [extracellular] => H+ [extracellular] + nitric oxide [cytoplasm]
   Genes: KLMA_20544

17217. antiport: H+ vs nitric oxide [e]<=>[c]
   H+ [extracellular] + nitric oxide [cytoplasm] => H+ [cytoplasm] + nitric oxide [extracellular]
   Genes: KLMA_20544

17218. antiport: H+ vs nitric oxide [e]<=>[c]
   H+ [cytoplasm] + nitric oxide [extracellular] => H+ [extracellular] + nitric oxide [cytoplasm]
   Genes: KLMA_20151

17219. antiport: H+ vs nitric oxide [e]<=>[c]
   H+ [extracellular] + nitric oxide [cytoplasm] => H+ [cytoplasm] + nitric oxide [extracellular]
   Genes: KLMA_20151

17220. antiport: H+ vs nitric oxide [e]<=>[c]
   H+ [cytoplasm] + nitric oxide [extracellular] => H+ [extracellular] + nitric oxide [cytoplasm]
   Genes: KLMA_80174

17221. antiport: H+ vs nitric oxide [e]<=>[c]
   H+ [extracellular] + nitric oxide [cytoplasm] => H+ [cytoplasm] + nitric oxide [extracellular]
   Genes: KLMA_80174

17222. antiport: H+ vs nitric oxide [e]<=>[c]
   H+ [cytoplasm] + nitric oxide [extracellular] => H+ [extracellular] + nitric oxide [cytoplasm]
   Genes: KLMA_40084

17223. antiport: H+ vs nitric oxide [e]<=>[c]
   H+ [extracellular] + nitric oxide [cytoplasm] => H+ [cytoplasm] + nitric oxide [extracellular]
   Genes: KLMA_40084

17224. antiport: H+ vs nitric oxide [e]<=>[c]
   H+ [cytoplasm] + nitric oxide [extracellular] => H+ [extracellular] + nitric oxide [cytoplasm]
   Genes: KLMA_50139

17225. antiport: H+ vs nitric oxide [e]<=>[c]
   H+ [extracellular] + nitric oxide [cytoplasm] => H+ [cytoplasm] + nitric oxide [extracellular]
   Genes: KLMA_50139

17226. antiport: H+ vs nitric oxide [e]<=>[c]
   H+ [cytoplasm] + nitric oxide [extracellular] => H+ [extracellular] + nitric oxide [cytoplasm]
   Genes: KLMA_10519

17227. antiport: H+ vs nitric oxide [e]<=>[c]
   H+ [extracellular] + nitric oxide [cytoplasm] => H+ [cytoplasm] + nitric oxide [extracellular]
   Genes: KLMA_10519

17228. antiport: H+ vs nitric oxide [e]<=>[c]
   H+ [cytoplasm] + nitric oxide [extracellular] => H+ [extracellular] + nitric oxide [cytoplasm]
   Genes: KLMA_10008

17229. antiport: H+ vs nitric oxide [e]<=>[c]
   H+ [extracellular] + nitric oxide [cytoplasm] => H+ [cytoplasm] + nitric oxide [extracellular]
   Genes: KLMA_10008

17230. antiport: H+ vs nitric oxide [e]<=>[c]
   H+ [cytoplasm] + nitric oxide [extracellular] => H+ [extracellular] + nitric oxide [cytoplasm]
   Genes: KLMA_10010

17231. antiport: H+ vs nitric oxide [e]<=>[c]
   H+ [extracellular] + nitric oxide [cytoplasm] => H+ [cytoplasm] + nitric oxide [extracellular]
   Genes: KLMA_10010

17232. antiport: H+ vs nitric oxide [e]<=>[c]
   H+ [cytoplasm] + nitric oxide [extracellular] => H+ [extracellular] + nitric oxide [cytoplasm]
   Genes: KLMA_40087

17233. antiport: H+ vs nitric oxide [e]<=>[c]
   H+ [extracellular] + nitric oxide [cytoplasm] => H+ [cytoplasm] + nitric oxide [extracellular]
   Genes: KLMA_40087

17234. antiport: H+ vs nitric oxide [e]<=>[c]
   H+ [cytoplasm] + nitric oxide [extracellular] => H+ [extracellular] + nitric oxide [cytoplasm]
   Genes: KLMA_10789

17235. antiport: H+ vs nitric oxide [e]<=>[c]
   H+ [extracellular] + nitric oxide [cytoplasm] => H+ [cytoplasm] + nitric oxide [extracellular]
   Genes: KLMA_10789

17236. antiport: H+ vs nitric oxide [e]<=>[c]
   H+ [cytoplasm] + nitric oxide [extracellular] => H+ [extracellular] + nitric oxide [cytoplasm]
   Genes: KLMA_40627

17237. antiport: H+ vs nitric oxide [e]<=>[c]
   H+ [extracellular] + nitric oxide [cytoplasm] => H+ [cytoplasm] + nitric oxide [extracellular]
   Genes: KLMA_40627

17238. antiport: H+ vs nitric oxide [e]<=>[c]
   H+ [cytoplasm] + nitric oxide [extracellular] => H+ [extracellular] + nitric oxide [cytoplasm]
   Genes: KLMA_80071

17239. antiport: H+ vs nitric oxide [e]<=>[c]
   H+ [extracellular] + nitric oxide [cytoplasm] => H+ [cytoplasm] + nitric oxide [extracellular]
   Genes: KLMA_80071

17240. antiport: H+ vs nitric oxide [e]<=>[c]
   H+ [cytoplasm] + nitric oxide [extracellular] => H+ [extracellular] + nitric oxide [cytoplasm]
   Genes: KLMA_10009

17241. antiport: H+ vs nitric oxide [e]<=>[c]
   H+ [extracellular] + nitric oxide [cytoplasm] => H+ [cytoplasm] + nitric oxide [extracellular]
   Genes: KLMA_10009

17242. diffusion: nitric oxide [c]=>[e]
   nitric oxide [cytoplasm] => nitric oxide [extracellular]
   Genes: KLMA_40152

17243. diffusion: nitric oxide [c]=>[e]
   nitric oxide [cytoplasm] => nitric oxide [extracellular]
   Genes: KLMA_10689

17244. diffusion: nitric oxide [c]=>[e]
   nitric oxide [cytoplasm] => nitric oxide [extracellular]
   Genes: KLMA_50112

17245. diffusion: nitric oxide [c]=>[e]
   nitric oxide [cytoplasm] => nitric oxide [extracellular]
   Genes: KLMA_70218

17246. diffusion: nitric oxide [c]=>[e]
   nitric oxide [cytoplasm] => nitric oxide [extracellular]
   Genes: KLMA_10527

17247. diffusion: nitric oxide [c]=>[e]
   nitric oxide [cytoplasm] => nitric oxide [extracellular]
   Genes: KLMA_80235

17248. active diffusion: palmitate [c]=>[e]
   ATP [cytoplasm] + H2O [cytoplasm] + palmitate [cytoplasm] => H+ [cytoplasm] + ADP [cytoplasm] + phosphate [cytoplasm] + palmitate [extracellular]
   Genes: KLMA_20644

17249. active diffusion: palmitate [m]=>[c]
   ATP [cytoplasm] + H2O [cytoplasm] + palmitate [extracellular] => H+ [cytoplasm] + ADP [cytoplasm] + phosphate [cytoplasm] + palmitate [cytoplasm]
   Genes: KLMA_20193

17250. active diffusion: palmitate [c]=>[e]
   ATP [cytoplasm] + H2O [cytoplasm] + palmitate [cytoplasm] => H+ [cytoplasm] + ADP [cytoplasm] + phosphate [cytoplasm] + palmitate [extracellular]
   Genes: KLMA_50118

17251. active diffusion: palmitate [c]=>[e]
   ATP [cytoplasm] + H2O [cytoplasm] + palmitate [cytoplasm] => H+ [cytoplasm] + ADP [cytoplasm] + phosphate [cytoplasm] + palmitate [extracellular]
   Genes: KLMA_70191

17252. active diffusion: palmitate [c]=>[e]
   ATP [cytoplasm] + H2O [cytoplasm] + palmitate [cytoplasm] => H+ [cytoplasm] + ADP [cytoplasm] + phosphate [cytoplasm] + palmitate [extracellular]
   Genes: KLMA_10710

17253. active diffusion: palmitate [c]=>[e]
   ATP [cytoplasm] + H2O [cytoplasm] + palmitate [cytoplasm] => H+ [cytoplasm] + ADP [cytoplasm] + phosphate [cytoplasm] + palmitate [extracellular]
   Genes: KLMA_50290

17254. active diffusion: palmitate [c]=>[m]
   H2O [mitochondrion] + ATP [mitochondrion] + palmitate [cytoplasm] => H+ [mitochondrion] + ADP [mitochondrion] + phosphate [mitochondrion] + palmitate [mitochondrion]
   Genes: KLMA_10257

17255. active diffusion: palmitate [m]=>[c]
   H2O [mitochondrion] + ATP [mitochondrion] + palmitate [mitochondrion] => H+ [mitochondrion] + ADP [mitochondrion] + phosphate [mitochondrion] + palmitate [cytoplasm]
   Genes: KLMA_80322

17256. active diffusion: palmitate [c]=>[m]
   H2O [mitochondrion] + ATP [mitochondrion] + palmitate [cytoplasm] => H+ [mitochondrion] + ADP [mitochondrion] + phosphate [mitochondrion] + palmitate [mitochondrion]
   Genes: KLMA_70251

17257. active diffusion: palmitate [m]=>[c]
   H2O [mitochondrion] + ATP [mitochondrion] + palmitate [mitochondrion] => H+ [mitochondrion] + ADP [mitochondrion] + phosphate [mitochondrion] + palmitate [cytoplasm]
   Genes: KLMA_10811

17258. active diffusion: palmitate [c]=>[m]
   H2O [mitochondrion] + ATP [mitochondrion] + palmitate [cytoplasm] => H+ [mitochondrion] + ADP [mitochondrion] + phosphate [mitochondrion] + palmitate [mitochondrion]
   Genes: KLMA_40573

17259. active diffusion: palmitate [m]=>[c]
   H2O [mitochondrion] + ATP [mitochondrion] + palmitate [mitochondrion] => H+ [mitochondrion] + ADP [mitochondrion] + phosphate [mitochondrion] + palmitate [cytoplasm]
   Genes: KLMA_20093

17260. diffusion: palmitate [c]=>[m]
   palmitate [cytoplasm] => palmitate [mitochondrion]
   Genes: KLMA_60104

17261. active diffusion: palmitate [m]=>[c]
   H2O [mitochondrion] + ATP [mitochondrion] + palmitate [mitochondrion] => H+ [mitochondrion] + ADP [mitochondrion] + phosphate [mitochondrion] + palmitate [cytoplasm]
   Genes: KLMA_50087

17262. diffusion: palmitate [m]<=>[c]
   palmitate [cytoplasm] => palmitate [mitochondrion]
   Genes: KLMA_50482

17263. active diffusion: palmitate [m]=>[c]
   H2O [mitochondrion] + ATP [mitochondrion] + palmitate [mitochondrion] => H+ [mitochondrion] + ADP [mitochondrion] + phosphate [mitochondrion] + palmitate [cytoplasm]
   Genes: KLMA_10353

17264. active diffusion: palmitate [m]=>[c]
   H2O [mitochondrion] + ATP [mitochondrion] + palmitate [mitochondrion] => H+ [mitochondrion] + ADP [mitochondrion] + phosphate [mitochondrion] + palmitate [cytoplasm]
   Genes: KLMA_60294

17265. active diffusion: palmitate [m]=>[c]
   H2O [mitochondrion] + ATP [mitochondrion] + palmitate [mitochondrion] => H+ [mitochondrion] + ADP [mitochondrion] + phosphate [mitochondrion] + palmitate [cytoplasm]
   Genes: KLMA_50195

17266. active diffusion: palmitate [m]=>[c]
   H2O [mitochondrion] + ATP [mitochondrion] + palmitate [mitochondrion] => H+ [mitochondrion] + ADP [mitochondrion] + phosphate [mitochondrion] + palmitate [cytoplasm]
   Genes: KLMA_20731

17267. active diffusion: palmitate [m]=>[c]
   H2O [mitochondrion] + ATP [mitochondrion] + palmitate [mitochondrion] => H+ [mitochondrion] + ADP [mitochondrion] + phosphate [mitochondrion] + palmitate [cytoplasm]
   Genes: KLMA_70202

17268. active diffusion: palmitate [m]=>[c]
   H2O [mitochondrion] + ATP [mitochondrion] + palmitate [mitochondrion] => H+ [mitochondrion] + ADP [mitochondrion] + phosphate [mitochondrion] + palmitate [cytoplasm]
   Genes: KLMA_40309

Subsystem: Transport